De Novo Triacylglycerol Biosynthesis TG(24:1(15Z)/22:4(7Z,10Z,13Z,16Z)/22:6(4Z,7Z,10Z,13Z,16Z,19Z)) (SMP0024036, PW024911)

Organism: Homo sapiens
Category: Metabolic

Description:
A triglyceride (TG, triacylglycerol, TAG, or triacylglyceride) is an ester derived from glycerol and three fatty acids. Triglycerides are the main constituents of body fat in humans and other animals, as well as vegetable fat. They are also present in the blood to enable the bidirectional transference of adipose fat and blood glucose from the liver, and are a major component of human skin oils. (Wikipedia) De novo biosynthesis of triglycerides is also known as the phosphatidic acid pathway, and it is mainly associated with the liver and adipose tissue. All membrane-localized enzymes are coloured dark green in the image. First, dihydroxyacetone phosphate (or glycerone phosphate) from glycolysis is used by the cytosolic enzyme glycerol-3-phosphate dehydrogenase [NAD(+)] to synthesize sn-glycerol 3-phosphate. Second, the mitochondrial outer membrane enzyme glycerol-3-phosphate acyltransferase esterifies an acyl-group to the sn-1 position of sn-glycerol 3-phosphate to form 1-acyl-sn-glycerol 3-phosphate (lysophosphatidic acid or LPA). The next three steps are localized to the endoplasmic reticulum membrane. The enzyme 1-acyl-sn-glycerol-3-phosphate acyltransferase converts LPA into phosphatidic acid (1,2-diacyl-sn-glycerol 3-phosphate) by esterifying an acyl-group to the sn-2 position of the glycerol backbone. Next, magnesium-dependent phosphatidate phosphatase catalyzes the conversion of phosphatidic acid into diacylglycerol. Last, the enzyme diacylglycerol O-acyltransferase synthesizes triacylglycerol from diacylglycerol and a fatty acyl-CoA.

Steps:
1. NADH + Dihydroxyacetone phosphate + Hydrogen Ion => NAD + Glycerol 3-phosphate; enzyme: Glycerol-3-phosphate dehydrogenase [NAD(+)], cytoplasmic (GPD1)
2. Nervonoyl-CoA + Glycerol 3-phosphate => Coenzyme A + LPA(24:1(15Z)/0:0); enzyme: Glycerol-3-phosphate acyltransferase 1, mitochondrial (GPAM)
3. LPA(24:1(15Z)/0:0) + Adrenoyl-CoA => Coenzyme A + PA(24:1(15Z)/22:4(7Z,10Z,13Z,16Z)); enzyme: 1-acyl-sn-glycerol-3-phosphate acyltransferase alpha (AGPAT1)
4. Water + PA(24:1(15Z)/22:4(7Z,10Z,13Z,16Z)) => DG(24:1(15Z)/22:4(7Z,10Z,13Z,16Z)/0:0) + Phosphate; enzyme: Phosphatidate phosphatase LPIN1 (LPIN1)
5. DG(24:1(15Z)/22:4(7Z,10Z,13Z,16Z)/0:0) + Docosahexaenoyl-CoA => Coenzyme A + TG(24:1(15Z)/22:4(7Z,10Z,13Z,16Z)/22:6(4Z,7Z,10Z,13Z,16Z,19Z)); enzyme: Diacylglycerol O-acyltransferase 1 (DGAT1)

Linked pathways:
Glycolysis via Dihydroxyacetone phosphate

Proteins:
Glycerol-3-phosphate acyltransferase 1, mitochondrial (GPAM, Q9HCL2); Glycerol-3-phosphate dehydrogenase [NAD(+)], cytoplasmic (GPD1, P21695); 1-acyl-sn-glycerol-3-phosphate acyltransferase alpha (AGPAT1, Q99943); Diacylglycerol O-acyltransferase 1 (DGAT1, O75907); Phosphatidate phosphatase LPIN1 (LPIN1, Q14693)

Metabolites:
Adrenoyl-CoA; Coenzyme A; DG(24:1(15Z)/22:4(7Z,10Z,13Z,16Z)/0:0); Dihydroxyacetone phosphate; Docosahexaenoyl-CoA; Glycerol 3-phosphate; Hydrogen Ion; LPA(24:1(15Z)/0:0); NAD; NADH; Nervonoyl-CoA; PA(24:1(15Z)/22:4(7Z,10Z,13Z,16Z)); Phosphate; TG(24:1(15Z)/22:4(7Z,10Z,13Z,16Z)/22:6(4Z,7Z,10Z,13Z,16Z,19Z)); Water

References:
PMID 18238778, PMID 21873652, PMID 16214399, PMID 8944226, PMID 24549054, PMID 7772607, PMID 14702039, PMID 17974005